One subsystem of bin_133 (David-Lee86/min-com-choc), a genome-scale metabolic model of an organism or community that the file does not name: 3 reactions and 3 genes.

1. 5,10-methylenetetrahydrofolate:NADP+ oxidoreductase
   a 5,10-methylenetetrahydrofolate + NADP+ <=> a 5,10-methenyltetrahydrofolate + NADPH  (cytosol)
   Genes: (bin_133_contig2_53844_54242_+) or (bin_133_contig2_53386_53826_+)

2. 5,10-Methenyltetrahydrofolate 5-hydrolase(decyclizing)
   a 5,10-methenyltetrahydrofolate + H2O <=> an N10-formyltetrahydrofolate + H+  (cytosol)
   Genes: (bin_133_contig2_53844_54242_+) or (bin_133_contig2_53386_53826_+)

3. Formate:tetrahydrofolate ligase (ADP-forming)
   a tetrahydrofolate + ATP + formate => an N10-formyltetrahydrofolate + ADP + phosphate  (cytosol)
   Genes: bin_133_contig11_66875_68536_+

Subsystem: formate assimilation into 5,10-methylenetetrahydrofolate